One subsystem of cmtKEGG (sysbiomics/Cordyceps_militaris-GEM), a genome-scale metabolic model of an organism or community that the file does not name: 4 reactions and 4 genes.

- Oxygen + 3-Fluorocatechol ⇌ 2-Fluoro-cis,cis-muconate in the system. 3-fluorocatechol:oxygen 1,2-oxidoreductase (EC 1.13.11.1), encoded by CCM_05331 or CCM_08212. Included by getKEGGModelFromOrganism (without HMMs)
- Oxygen + 4-Fluorocatechol ⇌ 3-Fluoro-cis,cis-muconate in the system. 4-fluorocatechol:oxygen 1,2-oxidoreductase (EC 1.13.11.1), encoded by CCM_05331 or CCM_08212. Included by getKEGGModelFromOrganism (without HMMs)
- H2O + 5-Fluoromuconolactone ⇌ 2-Maleylacetate + Hydrofluoric acid in the system. 5-fluoromuconolactone lactonohydrolase (EC 3.1.1.45), encoded by CCM_04801 or CCM_06771. Included by getKEGGModelFromOrganism (without HMMs)
- H2O + 4-Fluoromuconolactone ⇌ 2-Maleylacetate + Hydrofluoric acid in the system. 4-fluoromuconolactone lactonohydrolase (EC 3.1.1.45), encoded by CCM_04801 or CCM_06771. Included by getKEGGModelFromOrganism (without HMMs)

Genes: CCM_05331, CCM_08212, CCM_04801, CCM_06771

Subsystem: Fluorobenzoate degradation